AGORA2 Enterococcus faecalis ATCC 27959: Ascorbate and aldarate metabolism
Organism: Enterococcus faecalis ATCC 27959
4 reactions and 4 genes.

1. L-ascorbate 6-phosphate lactonase, EC 3.1.1.-
   L-ascorbate-6-phosphate + Water -> 3-keto-L-gulonate-6-phosphate + proton  (cytosol)
   Genes: UOA_RS07265

2. galactarate dehydratase, EC 4.2.1.42
   D-Galactarate -> 5-Dehydro-4-deoxy-D-glucarate + Water  (cytosol)
   Genes: WP_002356894.1 or UOA_RS11585

3. glucarate dehydratase, EC 4.2.1.40
   D-glucarate(2-) -> 5-Dehydro-4-deoxy-D-glucarate + Water  (cytosol)
   Genes: WP_002372117.1

4. D-glucarate hydro-lyase, EC 4.2.1.40
   D-glucarate(2-) -> 2-Dehydro-3-deoxy-D-glucarate + Water  (cytosol)
   Genes: WP_002372117.1